bisabolene biosynthesis (engineered) in Isoalcanivorax pacificus
Subsystem of Alcanivorax-pacificus (paromita98/RECONSTRUCTION-OF-GENOME-SCALE-METABOLIC-MODEL), a genome-scale metabolic model of Isoalcanivorax pacificus. It holds 4 reactions.

reaction | equation | compartment | EC | gene rule | PMID
Isopentenyl-diphosphate delta3-delta2-isomerase | Isopentenyldiphosphate <-> DMAPP | cytosol | 5.3.3.2 | - | -
Dimethylallyl-diphosphate:isopentenyl-diphosphate | Isopentenyldiphosphate + DMAPP <-> PPi + H+ + Geranyldiphosphate | cytosol | 2.5.1.1 | - | -
Geranyl-diphosphate:isopentenyl-diphosphate geranyltrans-transferase | Isopentenyldiphosphate + Geranyldiphosphate -> PPi + H+ + Farnesyldiphosphate | cytosol | 2.5.1.10 | - | -
Isopentenyl phosphate isomerase | Isopentenyl phosphate <-> DMAP | cytosol | 5.3.3.2 | - | -